One subsystem of Path2Models BMID000000141881, a genome-scale metabolic model of Brucella abortus biovar 1 (strain 9-941): 12 reactions and 16 genes.
The model assigns no subsystems; reactions are grouped by the KEGG pathway of their KEGG reaction, so a group may be only a fragment of its pathway. Arrows are two-way because the pipeline did not curate directions.

- (KDO)2-(lauroyl)-lipid IVA + holo-[acyl-carrier protein] <-> a dodecanoyl-[acp] + (KDO)2-lipid IVA in the intracellular. R05146 (EC 2.3.1.-), encoded by BruAb1_0863 or MetaCyc_GJC2_875_MONOMER.
- H(+) + CMP + (KDO)2-lipid IVA <-> (KDO)-lipid IVA + CMP-3-deoxy-D-manno-octulosonate in the intracellular. CMP-3-deoxy-D-manno-oct-2-ulosonate:(KDO)-lipid IVA 3-deoxy-D-manno-oct-2-ulosonate transferase (EC 2.4.99.13), encoded by BruAb2_0211 or MetaCyc_GJC2_2420_MONOMER.
- H(+) + diphosphate(3-) + CMP-3-deoxy-D-manno-octulosonate <-> CTP(3-) + 3-deoxy-D-manno-octulosonate in the intracellular. CTP:3-deoxy-D-manno-octulosonate cytidylyltransferase (EC 2.7.7.38), encoded by BruAb1_0038 or MetaCyc_GJC2_39_MONOMER.
- phosphate + 3-deoxy-D-manno-octulosonate <-> 8-phosphonato-3-deoxy-D-manno-oct-2-ulosonate(3-) + H2O in the intracellular. 3-Deoxy-D-manno-octulosonate-8-phosphate 8-phosphohydrolase (EC 3.1.3.45), no gene assigned.
- D-arabinose 5-phosphate + H2O + phosphoenolpyruvate <-> 8-phosphonato-3-deoxy-D-manno-oct-2-ulosonate(3-) + phosphate in the intracellular. phosphoenolpyruvate:D-arabinose-5-phosphate C-(1-carboxyvinyl)transferase (phosphate-hydrolysing, 2-carboxy-2-oxoethyl-forming) (EC 2.5.1.55, 4.1.2.16), encoded by BruAb1_1139 or MetaCyc_GJC2_1161_MONOMER.
- H(+) + (KDO)-lipid IVA + CMP <-> lipid IVA(4-) + CMP-3-deoxy-D-manno-octulosonate in the intracellular. CMP-3-deoxy-D-manno-oct-2-ulosonate:lipid IVA 3-deoxy-D-manno-oct-2-ulosonate transferase (EC 2.4.99.12), encoded by BruAb2_0211 or MetaCyc_GJC2_2420_MONOMER.
- H(+) + lipid IVA(4-) + ADP <-> lipid A disaccharide + ATP in the intracellular. ATP:2,3,2',3'-tetrakis(3-hydroxytetradecanoyl)-D-glucosaminyl-beta-D-1,6-glucosaminyl-alpha-phosphate 4-O'-phosphotransferase (EC 2.7.1.130), encoded by BruAb2_0212 or MetaCyc_GJC2_2421_MONOMER.
- H(+) + lipid A disaccharide + UDP <-> UDP-2,3-bis(3-hydroxytetradecanoyl)-D-glucosamine(2-) + lipid X(2-) in the intracellular. UDP-2,3-bis(3-hydroxytetradecanoyl)glucosamine:2,3-bis-(3-hydroxytetradecanoyl)-alpha-D-glucosaminyl-1-phosphate 2,3-bis(3-hydroxytetradecanoyl)-glucosaminyltransferase (EC 2.4.1.182), encoded by BruAb1_1155 or MetaCyc_GJC2_1177_MONOMER.
- 2 H(+) + lipid X(2-) + UMP(2-) <-> UDP-2,3-bis(3-hydroxytetradecanoyl)-D-glucosamine(2-) + H2O in the intracellular. UDP-2,3-bis[(3R)-3-hydroxymyristoyl]-alpha-D-glucosamine 2,3-bis[(3R)-3-hydroxymyristoyl]-beta-D-glucosaminyl 1-phosphate phosphohydrolase (EC 3.6.1.54), no gene assigned.
- UDP-2,3-bis(3-hydroxytetradecanoyl)-D-glucosamine(2-) + holo-[acyl-carrier protein] <-> (3R)-3-Hydroxytetradecanoyl-[acyl-carrier protein] + UDP-3-O-[(3R)-3-hydroxytetradecanoyl]-D-glucosamine(1-) in the intracellular. (3R)-3-hydroxymyristoyl-[acyl-carrier protein]:UDP-3-O-[(3R)-3-hydroxymyristoyl]-alpha-D-glucosamine N-acetyltransferase (EC 2.3.1.191), encoded by BruAb1_1159.
- UDP-3-O-[(3R)-3-hydroxytetradecanoyl]-N-acetyl-alpha-D-glucosamine + holo-[acyl-carrier protein] <-> (3R)-3-Hydroxytetradecanoyl-[acyl-carrier protein] + UDP-N-acetyl-alpha-D-glucosamine(2-) in the intracellular. (R)-3-Hydroxytetradecanoly-[acyl-carrier-protein]:UDP-N-acetyl-glucosamine 3-O-(3-hydroxytetradecanoyl)transferase (EC 2.3.1.129), encoded by BruAb1_1157.
- H2O + UDP-3-O-[(3R)-3-hydroxytetradecanoyl]-N-acetyl-alpha-D-glucosamine <-> UDP-3-O-[(3R)-3-hydroxytetradecanoyl]-D-glucosamine(1-) + acetate in the intracellular. UDP-3-O-[(3R)-3-hydroxymyristoyl]-N-acetylglucosamine amidohydrolase (EC 3.5.1.108), encoded by BruAb1_1419 or MetaCyc_GJC2_1449_MONOMER.

Subsystem: Lipopolysaccharide biosynthesis